SRR9275272.asm1 (Gibbons-Lab/2021_microbiome_course_data): Anaplerotic Reactions
Organism: an organism or community that the file does not name
4 reactions and 4 genes.
The model file names no subsystems; reactions are grouped by the subsystem or pathway that their identifiers have in BiGG, VMH, KEGG or MetaCyc, so a group may be only a fragment of its pathway.

reaction | equation | compartment | EC | gene rule | PMID
Malic enzyme (NAD) | L-Malate + NAD+ -> CO2 + NADH + Pyruvate | cytosol | 1.1.1.38, 1.1.1.39 | k141_54_158 | -
Malic enzyme (NADP) | L-Malate + NADP+ -> CO2 + NADPH + Pyruvate | cytosol | 1.1.1.40 | k141_54_158 | -
Inorganic diphosphatase | H2O + Diphosphate -> H+ + 2 Phosphate | cytosol | 3.6.1.1 | k141_54_221 or k141_72_54 | -
Phosphoenolpyruvate carboxykinase | ATP + Oxaloacetate -> ADP + CO2 + Phosphoenolpyruvate | cytosol | 4.1.1.49 | k141_85_114 | -